Lactobacillus rhamnosus strain Lrh11 (Tjmoutinho/Lactobacillus): Histidine metabolism
Organism: Lacticaseibacillus rhamnosus
15 reactions and 15 genes.
The model file names no subsystems; reactions are grouped by the subsystem or pathway that their identifiers have in BiGG, VMH, KEGG or MetaCyc, so a group may be only a fragment of its pathway.

reaction | equation | compartment | EC | gene rule | PMID
rxn02320_c: 5-Amino-2-oxopentanoate:2-oxoglutarate aminotransferase | 2-Oxoglutarate + L-histidinol-phosphate <=> L-Glutamate + imidazole acetol-phosphate | cytosol | 2.6.1.9 | 47715_._148_._peg_._1074 or 47715_._148_._peg_._2804 | -
rxn00375_c: N-Formyl-L-glutamate amidohydrolase | H2O + N-Formyl-L-glutamate <=> L-Glutamate + Formate | cytosol | 3.5.1.68 | 47715_._148_._peg_._1915 | -
rxn01639_c: N-Formimino-L-glutamate formiminohydrolase | L-Glutamate + Formamide => H2O + N-Formimino-L-glutamate | cytosol | 3.5.3.8 | 47715_._148_._peg_._2149 | -
rxn01641_c: 5-Formiminotetrahydrofolate:L-glutamate N-formiminotransferase | L-Glutamate + 5-Formiminotetrahydrofolate <=> Tetrahydrofolate + N-Formimino-L-glutamate | cytosol | 2.1.2.5 | 47715_._148_._peg_._1417 | -
rxn00376_c: N-Formyl-L-aspartate amidohydrolase | H2O + N-Formyl-L-aspartate <=> L-Aspartate + Formate | cytosol | 3.5.1.15, 3.5.1.8 | 47715_._148_._peg_._1633 | -
rxn00789_c: 1-(5-phospho-D-ribosyl)-ATP:diphosphate phospho-alpha-D-ribosyl-transferase | ATP + PRPP => PPi + H+ + Phosphoribosyl-ATP | cytosol | 2.4.2.17 | 47715_._148_._peg_._2805 | -
rxn02834_c: Phosphoribosyl-ATP pyrophosphohydrolase | H2O + Phosphoribosyl-ATP => PPi + 2 H+ + Phosphoribosyl-AMP | cytosol | 3.6.1.31 | 47715_._148_._peg_._1075 and 47715_._148_._peg_._1076 | -
rxn02835_c: 1-(5-phospho-D-ribosyl)-AMP 1,6-hydrolase | H2O + Phosphoribosyl-AMP <=> phosphoribosylformiminoaicar-phosphate | cytosol | 3.5.4.19 | 47715_._148_._peg_._1075 and 47715_._148_._peg_._1076 | -
rxn03175_c: N-(5'-Phospho-D-ribosylformimino)-5-amino-1- (5''-phospho-D-ribosyl)-4-imidazolecarboxamide ketol-isomerase | H+ + phosphoribosylformiminoaicar-phosphate <=> phosphoribulosylformimino-AICAR-phosphate | cytosol | 5.3.1.16 | 47715_._148_._peg_._1078 | -
rxn03135_c: Imidazole-glycerol-3-phosphate synthase | L-Glutamine + phosphoribulosylformimino-AICAR-phosphate => L-Glutamate + 2 H+ + D-erythro-imidazol-glycerol-phosphate + AICAR | cytosol | 2.4.2.-, 4.1.3.-, 4.3.2.10 | 47715_._148_._peg_._1077 | -
rxn02473_c: D-erythro-1-(Imidazol-4-yl)glycerol 3-phosphate hydro-lyase | D-erythro-imidazol-glycerol-phosphate => H2O + imidazole acetol-phosphate | cytosol | 4.2.1.19 | 47715_._148_._peg_._1080 | -
rxn02160_c: L-Histidinol-phosphate phosphohydrolase | H2O + L-histidinol-phosphate => Phosphate + L-Histidinol | cytosol | 3.1.3.15 | 47715_._148_._peg_._1264 | -
rxn02159_c: L-Histidinol:NAD+ oxidoreductase | NAD + L-Histidinol <=> NADH + H+ + L-Histidinal | cytosol | 1.1.1.23 | 47715_._148_._peg_._2807 or 47715_._148_._peg_._2807 | -
rxn00863_c: L-Histidinal:NAD+ oxidoreductase | H2O + NAD + L-Histidinal => NADH + 2 H+ + L-Histidine | cytosol | 1.1.1.23 | 47715_._148_._peg_._2807 or 47715_._148_._peg_._2807 | -
rxn02353_c: beta-Alanyl-N(pai)-methyl-L-histidine hydrolase | H2O + Anserine <=> beta-Alanine + 1-Methylhistidine | cytosol | 3.4.13.20, 3.4.13.5 | 47715_._148_._peg_._2449 | -